GCF_964250005.1 (pascalaldo/bigg_models_data): Alternate Carbon and Nitrogen source, Dipeptide Metabolism
Organism: an organism or community that the file does not name
5 reactions and 1 gene.
The model file names no subsystems; reactions are grouped by the subsystem or pathway that their identifiers have in BiGG, VMH, KEGG or MetaCyc, so a group may be only a fragment of its pathway.

1. Beta Alaninamide amidohydrolase
   Beta Alaninamide + H2O => Beta-Alanine + Ammonium  (cytosol)
   Genes: CLOINNGCF_964250005_19785

2. Beta alanine L alanine dipeptidase
   Beta alanylL alanine + H2O => D-Alanine + L-Alanine  (cytosol)
   Genes: CLOINNGCF_964250005_19785

3. Beta alanine beta alanine dipeptidase
   Beta alanyl beta alanine + H2O => 2 D-Alanine  (cytosol)
   Genes: CLOINNGCF_964250005_19785

4. Beta alanine L glycine dipeptidase
   Beta alanylL glycine + H2O => D-Alanine + Glycine  (cytosol)
   Genes: CLOINNGCF_964250005_19785

5. Beta alanine L leucine dipeptidase
   Beta alanylL leucine + H2O => D-Alanine + L-Leucine  (cytosol)
   Genes: CLOINNGCF_964250005_19785